# Cardiolipin Biosynthesis CL(16:0/18:1(11Z)/20:4(8Z,11Z,14Z,17Z)/22:1(13Z)) (SMP0098555, PW099578)

Organism: Drosophila melanogaster
Category: Metabolite Pathway / Metabolic

## Summary
Cardiolipin (CL) is an important component of the inner mitochondrial membrane where it constitutes about 20% of the total lipid composition. It is essential for the optimal function of numerous enzymes that are involved in mitochondrial energy metabolism (Wikipedia). Cardiolipin biosynthesis occurs mainly in the mitochondria, but there also exists an alternative synthesis route for CDP-diacylglycerol that takes place in the endoplasmic reticulum. This second route may supplement this pathway. All membrane-localized enzymes are coloured dark green in the image. First, dihydroxyacetone phosphate (or glycerone phosphate) from glycolysis is used by the cytosolic enzyme glycerol-3-phosphate dehydrogenase [NAD(+)] to synthesize sn-glycerol 3-phosphate. Second, the mitochondrial outer membrane enzyme glycerol-3-phosphate acyltransferase esterifies an acyl-group to the sn-1 position of sn-glycerol 3-phosphate to form 1-acyl-sn-glycerol 3-phosphate (lysophosphatidic acid or LPA). Third, the enzyme 1-acyl-sn-glycerol-3-phosphate acyltransferase converts LPA into phosphatidic acid (PA or 1,2-diacyl-sn-glycerol 3-phosphate) by esterifying an acyl-group to the sn-2 position of the glycerol backbone. PA is then transferred to the inner mitochondrial membrane to continue cardiolipin synthesis. Fourth, magnesium-dependent phosphatidate cytidylyltransferase catalyzes the conversion of PA into CDP-diacylglycerol. Fifth, CDP-diacylglycerol--glycerol-3-phosphate 3-phosphatidyltransferase synthesizes phosphatidylglycerophosphate (PGP). Sixth, phosphatidylglycerophosphatase and protein-tyrosine phosphatase dephosphorylates PGP to form phosphatidylglycerol (PG). Last, cardiolipin synthase catalyzes the synthesis of cardiolipin by transferring a phosphatidyl group from a second CDP-diacylglycerol to PG. It requires a divalent metal cation cofactor.

## Steps
1. NADH + Dihydroxyacetone phosphate + Hydrogen Ion => NAD + Glycerol 3-phosphate; catalysed by Glycerol-3-phosphate dehydrogenase [NAD(+)], cytoplasmic (Gpdh)
2. Palmityl-CoA + Glycerol 3-phosphate => Coenzyme A + LPA(16:0/0:0); catalysed by BcDNA.GH07066 (mino)
3. LPA(16:0/0:0) + cis-Vaccenoyl-CoA => Coenzyme A + PA(16:0/18:1(11Z)); catalysed by 1-acyl-sn-glycerol-3-phosphate acyltransferase (Agpat1)
4. Transport: PA(16:0/18:1(11Z)) [Mitochondrial Outer Membrane] => PA(16:0/18:1(11Z)) [Mitochondrial Inner Membrane]
5. Cytidine triphosphate + PA(16:0/18:1(11Z)) => CDP-DG(16:0/18:1(11Z)) + Pyrophosphate; catalysed by Phosphatidate cytidylyltransferase (CdsA-RA); EC 2.7.7.41
6. CDP-DG(16:0/18:1(11Z)) + Glycerol 3-phosphate => Cytidine monophosphate + PGP(16:0/18:1(11Z)); catalysed by CDP-diacylglycerol--glycerol-3-phosphate 3-phosphatidyltransferase (PL D); EC 2.7.8.5
7. Water + PGP(16:0/18:1(11Z)) => PG(16:0/18:1(11Z)) + Phosphate; catalysed by Phosphatidylglycerophosphatase and protein-tyrosine phosphatase 1 (PTPMT1)
8. CDP-DG(20:4(8Z,11Z,14Z,17Z)/22:1(13Z)) + PG(16:0/18:1(11Z)) => Cytidine monophosphate + CL(16:0/18:1(11Z)/20:4(8Z,11Z,14Z,17Z)/22:1(13Z)); catalysed by Probable cardiolipin synthase (CMP-forming) (CLS)

## Linked pathways
Glycolysis via Dihydroxyacetone phosphate

## Proteins
Phosphatidate cytidylyltransferase (CdsA-RA, B6IDT4); BcDNA.GH07066 (mino, Q9Y137); 1-acyl-sn-glycerol-3-phosphate acyltransferase (Agpat1, Q9VYJ4); Glycerol-3-phosphate dehydrogenase [NAD(+)], cytoplasmic (Gpdh, Q9VML0); CDP-diacylglycerol--glycerol-3-phosphate 3-phosphatidyltransferase (PL D, Q9VE36); Phosphatidylglycerophosphatase and protein-tyrosine phosphatase 1 (PTPMT1, Q9VCI6); Probable cardiolipin synthase (CMP-forming) (CLS, Q9VBN4)

## Metabolites
CDP-DG(16:0/18:1(11Z)); CDP-DG(20:4(8Z,11Z,14Z,17Z)/22:1(13Z)); CL(16:0/18:1(11Z)/20:4(8Z,11Z,14Z,17Z)/22:1(13Z)); Coenzyme A; Cytidine monophosphate; Cytidine triphosphate; Dihydroxyacetone phosphate; Glycerol 3-phosphate; Hydrogen Ion; LPA(16:0/0:0); NAD; NADH; PA(16:0/18:1(11Z)); PG(16:0/18:1(11Z)); PGP(16:0/18:1(11Z)); Palmityl-CoA; Phosphate; Pyrophosphate; Water; cis-Vaccenoyl-CoA

## References
PMID 21676256, PMID 22409430, PMID 21985965, PMID 10731132, PMID 12537568, PMID 12537572